One subsystem of SRR9220565.asm1 (Gibbons-Lab/2021_microbiome_course_data), a genome-scale metabolic model of an organism or community that the file does not name: 4 reactions and 3 genes.
The model file names no subsystems; reactions are grouped by the subsystem or pathway that their identifiers have in BiGG, VMH, KEGG or MetaCyc, so a group may be only a fragment of its pathway.

- 2-Dehydro-D-gluconate + ATP + 2 H+ → 6-Phospho-2-dehydro-D-gluconate + ADP in the cytosol. Dehydrogluconokinase (EC 2.7.1.13), encoded by k141_98_6. Rhea 10788, 10789; KEGG R02658; MetaNetX MNXR94789.
- 6-Phospho-2-dehydro-D-gluconate + NADPH ⇌ 6-Phospho-D-gluconate + 2 H+ + NADP+ in the cytosol. Phosphogluconate 2 dehydrogenase (EC 1.1.1.43), encoded by k141_189_44. Rhea 16817, 16818; KEGG R02034; MetaNetX MNXR102540.
- D-Gluconate [periplasm] + Ubiquinone-8 [cytosol] ⇌ 2-Dehydro-D-gluconate [periplasm] + Ubiquinol-8 [cytosol]. Gluconate 2 dehydrogenase  periplasm, no gene assigned.
- CoA + FMN C17H19N4O9P + H+ + Pyruvate → Acetyl-CoA + CO2 + Reduced FMN in the cytosol. PDH2, encoded by k141_15_21. Rhea 44140, 44141; MetaNetX MNXR102426.

Subsystem: Glycolysis